iMF721 4 April 2014 (combogenomics/PhTAC125_metabolic_reconstruction): Porphyrin and chlorophyll metabolism
Organism: an organism or community that the file does not name
29 reactions and 24 genes.
The model file names no subsystems; reactions are grouped by the subsystem or pathway that their identifiers have in BiGG, VMH, KEGG or MetaCyc, so a group may be only a fragment of its pathway.

- 2 H+ + Siroheme ⇌ Sirohydrochlorin + Fe2+ in the cytosol. S-Adenosyl-L-methionine:uroporphyrin-III C-methyltransferase (EC 4.99.1.4), encoded by PSHAa0213.
- NAD + Precorrin 2 ⇌ NADH + H+ + Sirohydrochlorin in the cytosol. S-Adenosyl-L-methionine:uroporphyrin-III C-methyltransferase (EC 1.3.1.76), encoded by PSHAa0213.
- O2 + 4 H+ + 4 Fe2+ ⇌ 2 H2O + 4 fe3 in the cytosol. Fe(II):oxygen oxidoreductase (EC 1.16.3.1), encoded by (PSHAa2954) or (PSHAa2456).
- Protoporphyrin + Fe2+ ⇌ Heme + 2 H+ in the cytosol. Protoporphyrin ferro-lyase (EC 4.99.1.1), encoded by PSHAb0112.
- H2O + Heme + Farnesyldiphosphate ⇌ PPi + hemeO in the cytosol. Heme O synthase (EC 2.5.1.-), encoded by (PSHAa2227) or (PSHAa2865).
- Nicotinate ribonucleotide + Dimethylbenzimidazole ⇌ H+ + Niacin + alpha-Ribazole 5'-phosphate in the cytosol. Nicotinate-nucleotide:dimethylbenzimidazole (EC 2.4.2.21), encoded by PSHAa2999.
- H2O + alpha-Ribazole 5'-phosphate → Phosphate + H+ + alpha-Ribazole in the cytosol. alpha-ribazole 5-phosphate phosphatase (EC 3.1.3.73), encoded by PSHAa3000.
- alpha-Ribazole + Adenosylcobinamide-GDP ⇌ GMP + Calomide in the cytosol. Adenosylcobalamin 5'-phosphate synthase (EC 2.7.8.26), encoded by PSHAa2998.
- ATP + Cbl ⇌ Calomide + Triphosphate in the cytosol. cob(I)alamin adenosyltransferase (EC 2.5.1.17), encoded by (PSHAa2563) or (PSHAa2952).
- ATP + Cobinamide ⇌ Triphosphate + Adenosyl cobinamide in the cytosol. ATP:cobinamide Cobeta-adenosyltransferase (EC 2.5.1.17), encoded by (PSHAa2563) or (PSHAa2952).
- ATP + Cob(I)yrinate diamide ⇌ Triphosphate + Adenosyl cobyrinate diamide in the cytosol. ATP:cob(I)yrinic acid-a,c-diamide Cobeta-adenosyltransferase (EC 2.5.1.17), encoded by (PSHAa2563) or (PSHAa2952).
- 4 H2O + 4 ATP + 4 L-Glutamine + Adenosyl cobyrinate diamide ⇌ 4 ADP + 4 Phosphate + 4 L-Glutamate + 4 H+ + Adenosylcobyric acid in the cytosol. adenosylcobyric acid synthase (glutamine-hydrolysing) (EC 6.3.5.10), encoded by PSHAa2564.
- ATP + L-Glutamate + H+ + tRNA-Glu → PPi + AMP + L-Glutamyl-tRNA-Glu in the cytosol. L-Glutamate:tRNA(Glu) ligase (AMP-forming) (EC 6.1.1.24), encoded by PSHAa0635.
- NADPH + H+ + L-Glutamyl-tRNA-Glu ⇌ NADP + L-Glutamate1-semialdehyde + tRNA-Glu in the cytosol. L-glutamate-semialdehyde: NADP+ (EC 1.2.1.70), encoded by PSHAa1057.
- 5-Aminolevulinate ⇌ L-Glutamate1-semialdehyde in the cytosol. (S)-4-Amino-5-oxopentanoate 4,5-aminomutase (EC 5.4.3.8), encoded by PSHAa2255.
- ATP + 1-Aminopropan-2-ol + Adenosylcobyric acid ⇌ ADP + Phosphate + H+ + Adenosyl cobinamide in the cytosol. adenosylcobyric acid:(R)-1-aminopropan-2-ol ligase (ADP-forming) (EC 6.3.1.10), encoded by PSHAa0546.
- ATP + Adenosyl cobinamide → ADP + H+ + Adenosyl cobinamide phosphate in the cytosol. Adenosyl cobinamide kinase (EC 2.7.1.156), encoded by PSHAa2997.
- GTP + Adenosyl cobinamide ⇌ GDP + H+ + Adenosyl cobinamide phosphate in the cytosol. rxn04413 (EC 2.7.1.156), encoded by PSHAa2997.
- GTP + H+ + Adenosyl cobinamide phosphate ⇌ PPi + Adenosylcobinamide-GDP in the cytosol. Adenosyl cobinamide phosphate guanyltransferase (EC 2.7.7.62), encoded by PSHAa2997.
- ATP + (R)-1-Aminopropan-2-yl phosphate + Adenosylcobyric acid ⇌ ADP + Phosphate + 2 H+ + Adenosyl cobinamide phosphate in the cytosol. adenosylcobyric acid:(R)-1-aminopropan-2-yl phosphate ligase (EC 6.3.1.10), encoded by PSHAa0546.
- 2 5-Aminolevulinate ⇌ 2 H2O + H+ + Porphobilinogen in the cytosol. 5-Aminolevulinate hydro-lyase(adding 5-aminolevulinate and (EC 4.2.1.24), encoded by PSHAa2935.
- H2O + 4 Porphobilinogen → 4 NH3 + Hydroxymethylbilane in the cytosol. Porphobilinogen ammonia-lyase (polymerizing) (EC 4.3.1.8), encoded by PSHAa0098.
- Hydroxymethylbilane ⇌ H2O + UroporphyrinogenIII in the cytosol. Hydroxymethylbilane hydro-lyase(cyclizing) (EC 4.2.1.75), encoded by PSHAa0099.
- 4 H+ + UroporphyrinogenIII ⇌ 4 CO2 + CoproporphyrinogenIII in the cytosol. Uroporphyrinogen-III carboxy-lyase (EC 4.1.1.37), encoded by PSHAa2899.
- O2 + 2 H+ + CoproporphyrinogenIII ⇌ 2 H2O + 2 CO2 + ProtoporphyrinogenIX in the cytosol. Coproporphyrinogen:oxygen oxidoreductase(decarboxylating) (EC 1.3.3.3), encoded by PSHAa0029.
- 2 S-Adenosyl-L-methionine + CoproporphyrinogenIII ⇌ 2 CO2 + 2 L-Methionine + ProtoporphyrinogenIX + 2 5'-Deoxyadenosine in the cytosol. coproporphyrinogen-III:S-adenosyl-L-methionine (EC 1.3.99.22), encoded by PSHAa2749.
- 2 S-Adenosyl-L-methionine + UroporphyrinogenIII ⇌ 2 S-Adenosyl-homocysteine + 2 H+ + Precorrin 2 in the cytosol. S-Adenosyl-L-methionine:uroporphyrin-III C-methyltransferase (EC 2.1.1.107), encoded by PSHAa0213.
- 4 H+ + UroporphyrinogenI ⇌ 4 CO2 + CoproporphyrinogenI in the cytosol. Uroporphyrinogen I carboxy-lyase (EC 4.1.1.37), encoded by PSHAa2899.
- 2 H2O + NAD + 2 Vitamin B12r ⇌ NADH + H+ + 2 Aquacobalamin in the cytosol. NADH:cob(III)alamine oxidoreductase (EC 1.16.1.3), encoded by GapFill.